One subsystem of FuL1_transposed_filled_constrained (YahyaFarooqi/AntiGEM), a genome-scale metabolic model of Bacillus subtilis subsp. subtilis str. 168: 10 reactions and 14 genes.
The model file names no subsystems; reactions are grouped by the subsystem or pathway that their identifiers have in BiGG, VMH, KEGG or MetaCyc, so a group may be only a fragment of its pathway.

1. Glucose-6-phosphate isomerase, EC 5.3.1.9
   D-Glucose 6-phosphate => D-Fructose 6-phosphate  (cytosol)
   Genes: pgi [BSU31350]

2. Phosphofructokinase, EC 2.7.1.11
   ATP + D-Fructose 6-phosphate => ADP + D-Fructose 1,6-bisphosphate + H+  (cytosol)
   Genes: pfkA [BSU29190]

3. Fructose-bisphosphate aldolase, EC 4.1.2.13
   D-Fructose 1,6-bisphosphate => Dihydroxyacetone phosphate + Glyceraldehyde 3-phosphate  (cytosol)
   Genes: iolJ [BSU39670] or fbaA [BSU37120]

4. Triose-phosphate isomerase, EC 5.3.1.1
   Dihydroxyacetone phosphate => Glyceraldehyde 3-phosphate  (cytosol)
   Genes: tpiA [BSU33920]

5. Glyceraldehyde-3-phosphate dehydrogenase, EC 1.2.1.12, 1.2.1.59
   Glyceraldehyde 3-phosphate + NAD+ + Phosphate => 3-Phospho-D-glyceroyl phosphate + H+ + NADH  (cytosol)
   Genes: gapA [BSU33940]

6. Phosphoglycerate kinase, EC 2.7.2.3
   3-Phospho-D-glyceroyl phosphate + ADP => 3-Phospho-D-glycerate + ATP  (cytosol)
   Genes: pgk [BSU33930]

7. Phosphoglycerate mutase, EC 5.4.2.1, 5.4.2.11, 5.4.2.12
   3-Phospho-D-glycerate => D-Glycerate 2-phosphate  (cytosol)
   Genes: pgm [BSU33910]

8. Enolase, EC 4.2.1.11
   D-Glycerate 2-phosphate => H2O + Phosphoenolpyruvate  (cytosol)
   Genes: eno [BSU33900]

9. Pyruvate kinase, EC 2.7.1.40
   ADP + H+ + Phosphoenolpyruvate => ATP + Pyruvate  (cytosol)
   Genes: pyk [BSU29180]

10. Pyruvate dehydrogenase, EC 1.8.1.4, 1.2.1.51, 1.2.4.1, 2.3.1.12
   CoA + NAD+ + Pyruvate => Acetyl-CoA + CO2 + NADH  (cytosol)
   Genes: pdhA [BSU14580] and pdhB [BSU14590] and pdhC [BSU14600] and pdhD [BSU14610]

Genes: iolJ, fbaA, gapA, eno, pgi, pyk, tpiA, pdhA, pdhB, pdhC, pdhD, pfkA, pgk, pgm

Subsystem: Glycolysis / Gluconeogenesis